One subsystem of 1747.94 (emmamglass/PATHGENN), a genome-scale metabolic model of Cutibacterium acnes: 5 reactions and 7 genes.
The model file names no subsystems; reactions are grouped by the subsystem or pathway that their identifiers have in BiGG, VMH, KEGG or MetaCyc, so a group may be only a fragment of its pathway.
The model names genes by KEGG entries, such as cacn:RN83_04025. These are probably homologs, not this organism's own genes.

1. Cytosol Aminopeptidase, EC 3.4.11.1, 3.4.11.2, 3.4.11.23
   R-S-Cysteinylglycine + H2O <=> R-S-Alanine + Glycine  (cytosol)
   Genes: cacn:RN83_04025 or pad:TIIST44_02675 or pad:TIIST44_00945

2. L-cysteinylglycine dipeptidase, EC 3.4.11.1, 3.4.11.2, 3.4.11.23
   Cys-Gly + H2O <=> Glycine + L-Cysteine  (cytosol)
   Genes: cacn:RN83_04025 or pad:TIIST44_02675 or pad:TIIST44_00945

3. Isocitrate Dehydrogenase (Nadp+), EC 1.1.1.42
   NADP + Isocitrate => NADPH + CO2 + 2-Oxoglutarate  (cytosol)
   Genes: pad:TIIST44_01510

4. Glutathione Reductase (Nadph), EC 1.6.4.2, 1.8.1.7
   Oxidized glutathione + NADPH + H+ <=> NADP + 2 GSH  (cytosol)
   Genes: llm:llmg_2331 or tgr:Tgr7_0127

5. S-adenosylmethioninamine:cadaverine 3-aminopropyltransferase, EC 2.5.1.16
   Cadaverine + S-Adenosylmethioninamine <=> Aminopropylcadaverine + H+ + 5-Methylthioadenosine  (cytosol)
   Genes: odi:ODI_R0484

Subsystem: Glutathione metabolism